adenine and adenosine salvage II in an organism or community that the file does not name
Subsystem of P_copri_DSM18205 (cumbof/muODE), a genome-scale metabolic model of an organism or community that the file does not name. It holds 6 reactions and 2 genes.

- H2O + Adenosine => Adenine + D-Ribose in the cytosol. Adenosine ribohydrolase (EC 3.2.2.1), encoded by NZ_GG662007_1_353.
- PRPP + Adenine => PPi + H+ + AMP in the cytosol. AMP:diphosphate phospho-D-ribosyltransferase (EC 2.4.2.7), encoded by NZ_GG662007_1_313.
- H2O + Adenosine <=> Adenine + beta-D-Ribofuranose in the cytosol. Adenosine ribohydrolase (EC 3.2.2.1), encoded by NZ_GG662007_1_353.
- PRPP + Guanine => PPi + H+ + GMP in the cytosol. GMP:diphosphate 5-phospho-alpha-D-ribosyltransferase (EC 2.4.2.7), encoded by NZ_GG662007_1_313.
- PRPP + 5-Amino-4-imidazolecarboxyamide => PPi + H+ + AICAR in the cytosol. 1-(5'-Phosphoribosyl)-5-amino-4-imidazolecarboxamide:pyrophosphate phosphoribosyltransferase (EC 2.4.2.7), encoded by NZ_GG662007_1_313.
- PPi + H+ + AICAR <=> PRPP + C04051 in the cytosol. adenine phosphoribosyltransferase (EC 2.4.2.7), encoded by NZ_GG662007_1_313.